A KEGG organism pathway
Organism: Zygotorulaspora mrakii (Eukaryotes > Fungi > Ascomycetes > Saccharomycetes)
Derived from the reference map by orthology, which does not show that the pathway is active here.
Only part of this genome's gene assignments is listed here. (part 4 of 8)

Reaction sequence 51
2. CDP-diacylglycerol <=> Phosphatidylserine. CDP-diacylglycerol + L-Serine <=> CMP + Phosphatidylserine (R01800, EC 2.7.8.8). Catalysed by CDP-diacylglycerol---serine O-phosphatidyltransferase: HG535_0B02430.
3. Phosphatidylserine <=> Phosphatidylethanolamine. Phosphatidylserine <=> Phosphatidylethanolamine + CO2 (R02055, EC 4.1.1.65). Catalysed by phosphatidylserine decarboxylase: HG535_0C05290, HG535_0G00330.

Reaction sequence 52
1. Carbamoyl phosphate + L-Ornithine <=> L-Citrulline. Carbamoyl phosphate + L-Ornithine <=> Orthophosphate + L-Citrulline (R01398, EC 2.1.3.3). Catalysed by ornithine carbamoyltransferase: HG535_0H01130.
2. L-Citrulline + L-Aspartate <=> N-(L-Arginino)succinate. ATP + L-Citrulline + L-Aspartate <=> AMP + Diphosphate + N-(L-Arginino)succinate (R01954, EC 6.3.4.5). Catalysed by argininosuccinate synthase: HG535_0C02670.
3. N-(L-Arginino)succinate <=> L-Arginine + Fumarate. N-(L-Arginino)succinate <=> Fumarate + L-Arginine (R01086, EC 4.3.2.1). Catalysed by argininosuccinate lyase: HG535_0C04590.

Reaction sequence 53 (genes listed for only part of it)
1. D-Glucose 1-phosphate <=> UDP-glucose. Reaction R00289 (HG535_0A08280), as in step 3 of reaction sequence 48.
2. UDP-glucose <=> Amylose. UDP-glucose + Amylose <=> UDP + Amylose (R00292, EC 2.4.1.11). Catalysed by glycogen synthase: HG535_0A08240; glycogenin: HG535_0C00820.
3. From the substrate of step 1: D-Glucose 1-phosphate <=> ADP-glucose. Reaction R00948.
4. ADP-glucose <=> Amylose. Reaction R02421.
5. Amylose <=> Starch (R02110, EC 2.4.1.18). Catalysed by 1,4-alpha-glucan branching enzyme: HG535_0B03970.

Reaction sequence 54
1. D-Mannose <=> D-Mannose 6-phosphate. ATP + D-Mannose <=> ADP + D-Mannose 6-phosphate (R01326, EC 2.7.1.1). Catalysed by hexokinase: HG535_0A00500, HG535_0E01730, HG535_0G05140.
2. D-Mannose 6-phosphate <=> D-Mannose 1-phosphate (R01818, EC 5.4.2.8). Catalysed by phosphomannomutase: HG535_0D06080.
3. D-Mannose 1-phosphate <=> GDP-mannose. GTP + D-Mannose 1-phosphate <=> Diphosphate + GDP-mannose (R00885, EC 2.7.7.13). Catalysed by mannose-1-phosphate guanylyltransferase: HG535_0B06230.

Reaction sequence 55
1. L-Arginine <=> L-Ornithine. L-Arginine + H2O <=> L-Ornithine + Urea (R00551, EC 3.5.3.1). Catalysed by arginase: HG535_0A03960.
2. L-Ornithine <=> Putrescine. L-Ornithine <=> Putrescine + CO2 (R00670, EC 4.1.1.17). Catalysed by ornithine decarboxylase: HG535_0B06780.

Reaction sequence 56
1. L-Serine + L-Homocysteine <=> L-Cystathionine. L-Serine + L-Homocysteine <=> L-Cystathionine + H2O (R01290, EC 4.2.1.22). Catalysed by cystathionine beta-synthase: HG535_0B05670.
2. L-Cystathionine <=> L-Cysteine. L-Cystathionine + H2O <=> L-Cysteine + Ammonia + 2-Oxobutanoate (R01001, EC 4.4.1.1). Catalysed by cystathionine gamma-lyase: HG535_0E03010.

Reaction sequence 57
1. Sphingosine <=> Sphingosine 1-phosphate. Sphingosine + ATP <=> Sphingosine 1-phosphate + ADP (R01926, EC 2.7.1.91). Catalysed by sphingosine kinase: HG535_0G02670.
2. Sphingosine 1-phosphate <=> Ethanolamine phosphate. Sphingosine 1-phosphate <=> Ethanolamine phosphate + Hexadecenal (R06516, EC 4.1.2.27). Catalysed by sphinganine-1-phosphate aldolase: HG535_0A04280.

Reaction sequence 58
1. Starch <=> D-Glucose 1-phosphate. Starch + Orthophosphate <=> Amylose + D-Glucose 1-phosphate (R02111, EC 2.4.1.1). Catalysed by glycogen phosphorylase: HG535_0B02390; glycogen debranching enzyme: HG535_0C06200.
2. D-Glucose 1-phosphate <=> D-Glucose 6-phosphate (R08639, EC 5.4.2.2). Catalysed by phosphoglucomutase: HG535_0A07760, HG535_0D03070, HG535_0F02860.

Reaction sequence 59
1. Octanoyl-[acp] <=> [Glycine cleavage system H]-N6-octanoyl-L-lysine. Octanoyl-[acp] + Glycine cleavage system H <=> [Glycine cleavage system H]-N6-octanoyl-L-lysine + Acyl-carrier protein (R12428, EC 2.3.1.181). Catalysed by lipoyl(octanoyl) transferase 2: HG535_0F04530.
2. [Glycine cleavage system H]-N6-octanoyl-L-lysine <=> Dihydrolipoylprotein. [Glycine cleavage system H]-N6-octanoyl-L-lysine + [Fe-S] cluster scaffold protein carrying a [4Fe-4S]2+ cluster + 2 S-Adenosyl-L-methionine + 2 Reduced [2Fe-2S] ferredoxin + 8 H+ <=> Dihydrolipoylprotein + [Fe-S] cluster scaffold protein + 2 Hydrogen sulfide + 4 Fe2+ + 2 L-Methionine + 2 5'-Deoxyadenosine + 2 Oxidized [2Fe-2S] ferredoxin (R12424, EC 2.8.1.8). Catalysed by lipoyl synthase: HG535_0A03900.

Reaction sequence 60 (genes listed for only part of it)
1. Palmitoyl-CoA <=> trans-Hexadec-2-enoyl-CoA. Palmitoyl-CoA + FAD <=> trans-Hexadec-2-enoyl-CoA + FADH2 (R01279, EC 1.3.3.6). Catalysed by acyl-CoA oxidase: HG535_0B02440.
2. trans-Hexadec-2-enoyl-CoA <=> (S)-3-Hydroxyhexadecanoyl-CoA. Reaction R04738.
3. (S)-3-Hydroxyhexadecanoyl-CoA <=> 3-Oxopalmitoyl-CoA. Reaction R04737.
4. 3-Oxopalmitoyl-CoA <=> Tetradecanoyl-CoA + Acetyl-CoA. Tetradecanoyl-CoA + Acetyl-CoA <=> CoA + 3-Oxopalmitoyl-CoA (R03991, EC 2.3.1.16). Catalysed by acetyl-CoA acyltransferase 1: HG535_0F06190.
5. Tetradecanoyl-CoA <=> trans-Tetradec-2-enoyl-CoA. Tetradecanoyl-CoA + FAD <=> trans-Tetradec-2-enoyl-CoA + FADH2 (R03990, EC 1.3.3.6). Catalysed by acyl-CoA oxidase: HG535_0B02440.
6. trans-Tetradec-2-enoyl-CoA <=> (S)-3-Hydroxytetradecanoyl-CoA. Reaction R04740.
7. (S)-3-Hydroxytetradecanoyl-CoA <=> 3-Oxotetradecanoyl-CoA. Reaction R04739.
8. 3-Oxotetradecanoyl-CoA <=> Lauroyl-CoA + Acetyl-CoA. Lauroyl-CoA + Acetyl-CoA <=> CoA + 3-Oxotetradecanoyl-CoA (R03858, EC 2.3.1.16). Catalysed by acetyl-CoA acyltransferase 1: HG535_0F06190.
9. Lauroyl-CoA <=> 2-trans-Dodecenoyl-CoA. Lauroyl-CoA + FAD <=> 2-trans-Dodecenoyl-CoA + FADH2 (R03857, EC 1.3.3.6). Catalysed by acyl-CoA oxidase: HG535_0B02440.
10. 2-trans-Dodecenoyl-CoA <=> (S)-3-Hydroxydodecanoyl-CoA. Reaction R04170.
11. (S)-3-Hydroxydodecanoyl-CoA <=> 3-Oxododecanoyl-CoA. Reaction R04741.
12. 3-Oxododecanoyl-CoA <=> Decanoyl-CoA + Acetyl-CoA. Decanoyl-CoA + Acetyl-CoA <=> CoA + 3-Oxododecanoyl-CoA (R04742, EC 2.3.1.16). Catalysed by acetyl-CoA acyltransferase 1: HG535_0F06190.
13. Decanoyl-CoA <=> trans-Dec-2-enoyl-CoA. Decanoyl-CoA + FAD <=> trans-Dec-2-enoyl-CoA + FADH2 (R04754, EC 1.3.3.6). Catalysed by acyl-CoA oxidase: HG535_0B02440.
14. trans-Dec-2-enoyl-CoA <=> (S)-Hydroxydecanoyl-CoA. Reaction R04744.
15. (S)-Hydroxydecanoyl-CoA <=> 3-Oxodecanoyl-CoA. Reaction R04743.
16. 3-Oxodecanoyl-CoA <=> Octanoyl-CoA + Acetyl-CoA. Octanoyl-CoA + Acetyl-CoA <=> CoA + 3-Oxodecanoyl-CoA (R03778, EC 2.3.1.16). Catalysed by acetyl-CoA acyltransferase 1: HG535_0F06190.
17. Octanoyl-CoA <=> trans-Oct-2-enoyl-CoA. Octanoyl-CoA + FAD <=> trans-Oct-2-enoyl-CoA + FADH2 (R03777, EC 1.3.3.6). Catalysed by acyl-CoA oxidase: HG535_0B02440.
18. trans-Oct-2-enoyl-CoA <=> (S)-3-Hydroxyoctanoyl-CoA. Reaction R04746.
19. (S)-3-Hydroxyoctanoyl-CoA <=> 3-Oxooctanoyl-CoA. Reaction R04745.
20. 3-Oxooctanoyl-CoA <=> Hexanoyl-CoA + Acetyl-CoA. Hexanoyl-CoA + Acetyl-CoA <=> CoA + 3-Oxooctanoyl-CoA (R04747, EC 2.3.1.16). Catalysed by acetyl-CoA acyltransferase 1: HG535_0F06190.
21. Hexanoyl-CoA <=> trans-Hex-2-enoyl-CoA. Hexanoyl-CoA + FAD <=> trans-Hex-2-enoyl-CoA + FADH2 (R04751, EC 1.3.3.6). Catalysed by acyl-CoA oxidase: HG535_0B02440.
22. trans-Hex-2-enoyl-CoA <=> (S)-Hydroxyhexanoyl-CoA. Reaction R04749.
23. (S)-Hydroxyhexanoyl-CoA <=> 3-Oxohexanoyl-CoA. Reaction R04748.
24. 3-Oxohexanoyl-CoA <=> Butanoyl-CoA + Acetyl-CoA. Acetyl-CoA + Butanoyl-CoA <=> CoA + 3-Oxohexanoyl-CoA (R01177, EC 2.3.1.16, 2.3.1.9). Catalysed by acetyl-CoA C-acetyltransferase: HG535_0C01560; acetyl-CoA acyltransferase 1: HG535_0F06190.
25. Butanoyl-CoA <=> Crotonoyl-CoA. Butanoyl-CoA + FAD <=> FADH2 + Crotonoyl-CoA (R01175, EC 1.3.3.6). Catalysed by acyl-CoA oxidase: HG535_0B02440.
26. Crotonoyl-CoA <=> (S)-3-Hydroxybutanoyl-CoA. Reaction R03026.
27. (S)-3-Hydroxybutanoyl-CoA <=> Acetoacetyl-CoA. Reaction R01975.
28. Acetoacetyl-CoA <=> Acetyl-CoA. Reaction R00238 (HG535_0C01560, HG535_0F06190), as in step 1 of reaction sequence 20.

Reaction sequence 61 (genes listed for only part of it)
1. GTP <=> Formamidopyrimidine nucleoside triphosphate. GTP + H2O <=> Formamidopyrimidine nucleoside triphosphate (R00428, EC 3.5.4.16). Catalysed by GTP cyclohydrolase IA: HG535_0E00580.
2. Formamidopyrimidine nucleoside triphosphate <=> 2,5-Diaminopyrimidine nucleoside triphosphate. Formamidopyrimidine nucleoside triphosphate + H2O <=> 2,5-Diaminopyrimidine nucleoside triphosphate + Formate (R05046, EC 3.5.4.16). Catalysed by GTP cyclohydrolase IA: HG535_0E00580.
3. 2,5-Diaminopyrimidine nucleoside triphosphate <=> 2,5-Diamino-6-(5'-triphosphoryl-3',4'-trihydroxy-2'-oxopentyl)-amino-4-oxopyrimidine (R05048, EC 3.5.4.16). Catalysed by GTP cyclohydrolase IA: HG535_0E00580.
4. 2,5-Diamino-6-(5'-triphosphoryl-3',4'-trihydroxy-2'-oxopentyl)-amino-4-oxopyrimidine <=> 7,8-Dihydroneopterin 3'-triphosphate. 7,8-Dihydroneopterin 3'-triphosphate + H2O <=> 2,5-Diamino-6-(5'-triphosphoryl-3',4'-trihydroxy-2'-oxopentyl)-amino-4-oxopyrimidine (R04639, EC 3.5.4.16). Catalysed by GTP cyclohydrolase IA: HG535_0E00580.
5. 7,8-Dihydroneopterin 3'-triphosphate <=> Dihydroneopterin phosphate. Reaction R04638.
6. Dihydroneopterin phosphate <=> 7,8-Dihydroneopterin. Reaction R04621.
- Alternative to steps 5-6: 7,8-Dihydroneopterin 3'-triphosphate <=> 7,8-Dihydroneopterin. 7,8-Dihydroneopterin 3'-triphosphate + 3 H2O <=> 7,8-Dihydroneopterin + 3 Orthophosphate (R04620, EC 3.1.3.1). Catalysed by alkaline phosphatase: HG535_0C01340.
7. 7,8-Dihydroneopterin <=> 6-(Hydroxymethyl)-7,8-dihydropterin. 7,8-Dihydroneopterin <=> Glycolaldehyde + 6-(Hydroxymethyl)-7,8-dihydropterin (R03504, EC 4.1.2.25). Catalysed by dihydroneopterin aldolase / 2-amino-4-hydroxy-6-hydroxymethyldihydropteridine diphosphokinase / dihydropteroate synthase: HG535_0A01220.
8. 6-(Hydroxymethyl)-7,8-dihydropterin <=> 6-Hydroxymethyl-7,8-dihydropterin diphosphate. ATP + 6-(Hydroxymethyl)-7,8-dihydropterin <=> AMP + 6-Hydroxymethyl-7,8-dihydropterin diphosphate (R03503, EC 2.7.6.3). Catalysed by dihydroneopterin aldolase / 2-amino-4-hydroxy-6-hydroxymethyldihydropteridine diphosphokinase / dihydropteroate synthase: HG535_0A01220.
9. From the product of step 7: 6-(Hydroxymethyl)-7,8-dihydropterin <=> Dihydropteroate. 6-(Hydroxymethyl)-7,8-dihydropterin + 4-Aminobenzoate <=> Dihydropteroate + H2O (R03066, EC 2.5.1.15). Catalysed by dihydroneopterin aldolase / 2-amino-4-hydroxy-6-hydroxymethyldihydropteridine diphosphokinase / dihydropteroate synthase: HG535_0A01220.
10. From the product of step 8: 6-Hydroxymethyl-7,8-dihydropterin diphosphate <=> Dihydropteroate. 6-Hydroxymethyl-7,8-dihydropterin diphosphate + 4-Aminobenzoate <=> Diphosphate + Dihydropteroate (R03067, EC 2.5.1.15). Catalysed by dihydroneopterin aldolase / 2-amino-4-hydroxy-6-hydroxymethyldihydropteridine diphosphokinase / dihydropteroate synthase: HG535_0A01220.
11. Dihydropteroate <=> Dihydrofolate. ATP + Dihydropteroate + L-Glutamate <=> ADP + Orthophosphate + Dihydrofolate (R02237, EC 6.3.2.12, 6.3.2.17). Catalysed by folylpolyglutamate synthase: HG535_0A06060; dihydrofolate synthase: HG535_0D02960.
12. Dihydrofolate <=> Tetrahydrofolate. Tetrahydrofolate + NAD+ <=> Dihydrofolate + NADH + H+ (R00936, EC 1.5.1.3). Catalysed by dihydrofolate reductase: HG535_0A05930. Alternatively: Tetrahydrofolate + NADP+ <=> Dihydrofolate + NADPH + H+ (R00939, EC 1.5.1.3). Catalysed by dihydrofolate reductase: HG535_0A05930.

Reaction sequence 62 (genes listed for only part of it)
1. L-Glutamyl-tRNA(Glu) <=> (S)-4-Amino-5-oxopentanoate. Reaction R04109.
2. (S)-4-Amino-5-oxopentanoate <=> 5-Aminolevulinate. Reaction R02272.
3. 5-Aminolevulinate <=> Porphobilinogen. Reaction R00036 (HG535_0B05660), as in step 2 of reaction sequence 15.
4. Porphobilinogen <=> Hydroxymethylbilane. Reaction R00084 (HG535_0F05030), as in step 3 of reaction sequence 15.
5. Hydroxymethylbilane <=> Uroporphyrinogen III. Reaction R03165 (HG535_0B01850), as in step 4 of reaction sequence 15.
6. Uroporphyrinogen III <=> Precorrin 2. 2 S-Adenosyl-L-methionine + Uroporphyrinogen III <=> 2 S-Adenosyl-L-homocysteine + Precorrin 2 (R03194, EC 2.1.1.107). Catalysed by uroporphyrin-III C-methyltransferase: HG535_0F05500.
7. Precorrin 2 <=> Sirohydrochlorin. Precorrin 2 + NAD+ <=> Sirohydrochlorin + NADH + H+ (R03947, EC 1.3.1.76). Catalysed by precorrin-2 dehydrogenase / sirohydrochlorin ferrochelatase: HG535_0G02120.
8. Sirohydrochlorin <=> Siroheme. Siroheme + 2 H+ <=> Fe2+ + Sirohydrochlorin (R02864, EC 4.99.1.4). Catalysed by precorrin-2 dehydrogenase / sirohydrochlorin ferrochelatase: HG535_0G02120.

Reaction sequence 63 (genes listed for only part of it)
1. L-Glutamyl-tRNA(Glu) <=> (S)-4-Amino-5-oxopentanoate. Reaction R04109.
2. (S)-4-Amino-5-oxopentanoate <=> 5-Aminolevulinate. Reaction R02272.
3. 5-Aminolevulinate <=> Porphobilinogen. Reaction R00036 (HG535_0B05660), as in step 2 of reaction sequence 15.
4. Porphobilinogen <=> Hydroxymethylbilane. Reaction R00084 (HG535_0F05030), as in step 3 of reaction sequence 15.
5. Hydroxymethylbilane <=> Uroporphyrinogen III. Reaction R03165 (HG535_0B01850), as in step 4 of reaction sequence 15.
6. Uroporphyrinogen III <=> Coproporphyrinogen III. Reaction R03197 (HG535_0A03440), as in step 5 of reaction sequence 15.
7. Coproporphyrinogen III <=> Coproporphyrin III. Coproporphyrinogen III + 3 Oxygen <=> Coproporphyrin III + 3 Hydrogen peroxide (R04178, EC 1.3.3.15). Catalysed by protoporphyrinogen/coproporphyrinogen III oxidase: HG535_0F02960.
8. Coproporphyrin III <=> Fe-coproporphyrin III. Fe-coproporphyrin III + 2 H+ <=> Coproporphyrin III + Fe2+ (R11329, EC 4.99.1.9). Catalysed by protoporphyrin/coproporphyrin ferrochelatase: HG535_0G02500.
9. Fe-coproporphyrin III <=> Heme. Reaction R11522.

Reaction sequence 64 (genes listed for only part of it)
1. Xanthine <=> Urate. Reaction R02103 or R02107.
2. Urate <=> 5-Hydroxyisourate. Urate + Oxygen + H2O <=> 5-Hydroxyisourate + Hydrogen peroxide (R02106, EC 1.7.3.3). Catalysed by urate oxidase: HG535_0B05580.
3. 5-Hydroxyisourate <=> 5-Hydroxy-2-oxo-4-ureido-2,5-dihydro-1H-imidazole-5-carboxylate. 5-Hydroxyisourate + H2O <=> 5-Hydroxy-2-oxo-4-ureido-2,5-dihydro-1H-imidazole-5-carboxylate (R06601, EC 3.5.2.17). Catalysed by 5-hydroxyisourate hydrolase: HG535_0B02880.
4. 5-Hydroxy-2-oxo-4-ureido-2,5-dihydro-1H-imidazole-5-carboxylate <=> (S)-Allantoin. Reaction R06604.
5. (S)-Allantoin <=> Allantoate. (S)-Allantoin + H2O <=> Allantoate (R02425, EC 3.5.2.5). Catalysed by allantoinase: HG535_0C02560.
6. Allantoate <=> Urea. Allantoate + H2O <=> (S)-Ureidoglycolate + Urea (R02422, EC 3.5.3.4). Catalysed by allantoicase: HG535_0E01560.

Reaction sequence 65 (genes listed for only part of it)
1. (6Z,9Z,12Z,15Z,18Z,21Z)-Tetracosahexaenoyl-CoA => (2E,6Z,9Z,12Z,15Z,18Z,21Z)-Tetracosaheptaenoyl-CoA. (6Z,9Z,12Z,15Z,18Z,21Z)-Tetracosahexaenoyl-CoA + Oxygen <=> (2E,6Z,9Z,12Z,15Z,18Z,21Z)-Tetracosaheptaenoyl-CoA + Hydrogen peroxide (R07934, EC 1.3.3.6). Catalysed by acyl-CoA oxidase: HG535_0B02440.
2. (2E,6Z,9Z,12Z,15Z,18Z,21Z)-Tetracosaheptaenoyl-CoA => (3R,6Z,9Z,12Z,15Z,18Z,21Z)-3-Hydroxytetracosahexaenoyl-CoA. Reaction R07935.
3. (3R,6Z,9Z,12Z,15Z,18Z,21Z)-3-Hydroxytetracosahexaenoyl-CoA => (6Z,9Z,12Z,15Z,18Z,21Z)-3-Oxotetracosahexaenoyl-CoA. Reaction R07936.
4. (6Z,9Z,12Z,15Z,18Z,21Z)-3-Oxotetracosahexaenoyl-CoA => (4Z,7Z,10Z,13Z,16Z,19Z)-Docosahexaenoyl-CoA. (4Z,7Z,10Z,13Z,16Z,19Z)-Docosahexaenoyl-CoA + Acetyl-CoA <=> CoA + (6Z,9Z,12Z,15Z,18Z,21Z)-3-Oxotetracosahexaenoyl-CoA (R07937, EC 2.3.1.16). Catalysed by acetyl-CoA acyltransferase 1: HG535_0F06190.
5. New starting compound: (6Z,9Z,12Z,15Z,18Z)-Tetracosapentaenoyl-CoA => (2E,6Z,9Z,12Z,15Z,18Z)-Tetracosahexaenoyl-CoA. (6Z,9Z,12Z,15Z,18Z)-Tetracosapentaenoyl-CoA + Oxygen <=> (2E,6Z,9Z,12Z,15Z,18Z)-Tetracosahexaenoyl-CoA + Hydrogen peroxide (R07950, EC 1.3.3.6). Catalysed by acyl-CoA oxidase: HG535_0B02440.
6. (2E,6Z,9Z,12Z,15Z,18Z)-Tetracosahexaenoyl-CoA => (3R,6Z,9Z,12Z,15Z,18Z)-3-Hydroxytetracosapentaenoyl-CoA. Reaction R07951.
7. (3R,6Z,9Z,12Z,15Z,18Z)-3-Hydroxytetracosapentaenoyl-CoA => (6Z,9Z,12Z,15Z,18Z)-3-Oxotetracosapentaenoyl-CoA. Reaction R07952.
8. (6Z,9Z,12Z,15Z,18Z)-3-Oxotetracosapentaenoyl-CoA => (4Z,7Z,10Z,13Z,16Z)-Docosapentaenoyl-CoA. (4Z,7Z,10Z,13Z,16Z)-Docosapentaenoyl-CoA + Acetyl-CoA <=> CoA + (6Z,9Z,12Z,15Z,18Z)-3-Oxotetracosapentaenoyl-CoA (R07953, EC 2.3.1.16). Catalysed by acetyl-CoA acyltransferase 1: HG535_0F06190.

Reaction sequence 66 (genes listed for only part of it)
1. 1-Phosphatidyl-D-myo-inositol <=> 1-Phosphatidyl-1D-myo-inositol 4-phosphate. ATP + 1-Phosphatidyl-D-myo-inositol <=> ADP + 1-Phosphatidyl-1D-myo-inositol 4-phosphate (R03361, EC 2.7.1.67). Catalysed by phosphatidylinositol 4-kinase A: HG535_0E05770; phosphatidylinositol 4-kinase B: HG535_0A01030.
2. 1-Phosphatidyl-1D-myo-inositol 4-phosphate <=> 1-Phosphatidyl-D-myo-inositol 4,5-bisphosphate. ATP + 1-Phosphatidyl-1D-myo-inositol 4-phosphate <=> ADP + 1-Phosphatidyl-D-myo-inositol 4,5-bisphosphate (R03469, EC 2.7.1.68). Catalysed by 1-phosphatidylinositol-4-phosphate 5-kinase: HG535_0F04640.
3. 1-Phosphatidyl-D-myo-inositol 4,5-bisphosphate <=> D-myo-Inositol 1,4,5-trisphosphate. 1-Phosphatidyl-D-myo-inositol 4,5-bisphosphate + H2O <=> D-myo-Inositol 1,4,5-trisphosphate + 1,2-Diacyl-sn-glycerol (R03435, EC 3.1.4.11). Catalysed by phosphatidylinositol phospholipase C, delta: HG535_0G03130.
4. D-myo-Inositol 1,4,5-trisphosphate <=> 1D-myo-Inositol 1,3,4,5-tetrakisphosphate. Reaction R03433.

Reaction sequence 67 (genes listed for only part of it)
1. Pimeloyl-[acyl-carrier protein] <=> 8-Amino-7-oxononanoate. Reaction R10124.
2. New starting compound: Pimeloyl-CoA <=> 8-Amino-7-oxononanoate. Reaction R03210.
3. 8-Amino-7-oxononanoate <=> 7,8-Diaminononanoate. S-Adenosyl-L-methionine + 8-Amino-7-oxononanoate <=> S-Adenosyl-4-methylthio-2-oxobutanoate + 7,8-Diaminononanoate (R03231, EC 2.6.1.62). Catalysed by adenosylmethionine---8-amino-7-oxononanoate aminotransferase: HG535_0C06290, HG535_0G05240.
4. 7,8-Diaminononanoate <=> Dethiobiotin. ATP + 7,8-Diaminononanoate + CO2 <=> ADP + Orthophosphate + Dethiobiotin (R03182, EC 6.3.3.3). Catalysed by dethiobiotin synthetase: HG535_0C06300.
5. Dethiobiotin <=> Biotin. Dethiobiotin + Sulfur donor + 2 S-Adenosyl-L-methionine + 2 e- + 2 H+ <=> Biotin + 2 L-Methionine + 2 5'-Deoxyadenosine (R01078, EC 2.8.1.6). Catalysed by biotin synthase: HG535_0C00740.

Reaction sequence 68 (genes listed for only part of it)
1. Palmitoyl-CoA <=> 3-Dehydrosphinganine. Palmitoyl-CoA + L-Serine <=> 3-Dehydrosphinganine + CoA + CO2 (R01281, EC 2.3.1.50). Catalysed by serine palmitoyltransferase: HG535_0B01280, HG535_0E00500.
2. 3-Dehydrosphinganine <=> Sphinganine. Sphinganine + NADP+ <=> 3-Dehydrosphinganine + NADPH + H+ (R02978, EC 1.1.1.102). Catalysed by 3-dehydrosphinganine reductase: HG535_0C04990.
3. Sphinganine <=> Dihydroceramide. Acyl-CoA + Sphinganine <=> CoA + Dihydroceramide (R06517, EC 2.3.1.297). Catalysed by very-long-chain ceramide synthase: HG535_0D03650.
4. Dihydroceramide <=> N-Acylsphingosine. Reaction R06519.
5. N-Acylsphingosine <=> Sphingosine. Reaction R01494.

Reaction sequence 69 (genes listed for only part of it)
1. sn-Glycerol 3-phosphate <=> 1-Acyl-sn-glycerol 3-phosphate. sn-Glycerol 3-phosphate + Acyl-CoA <=> 1-Acyl-sn-glycerol 3-phosphate + CoA (R00851, EC 2.3.1.15). Catalysed by glycerol-3-phosphate O-acyltransferase / dihydroxyacetone phosphate acyltransferase: HG535_0E04080, HG535_0F05470.
2. 1-Acyl-sn-glycerol 3-phosphate <=> Phosphatidate. Phosphatidate + CoA <=> 1-Acyl-sn-glycerol 3-phosphate + Acyl-CoA (R02241, EC 2.3.1.51). Catalysed by lysophosphatidate acyltransferase: HG535_0F01500; lysophospholipid acyltransferase: HG535_0G02510; TAG lipase / steryl ester hydrolase / phospholipase A2 / LPA acyltransferase: HG535_0F05900; 1-acylglycerol-3-phosphate O-acyltransferase: HG535_0B02040.
3. Phosphatidate <=> 1,2-Diacyl-sn-glycerol. Phosphatidate + H2O <=> 1,2-Diacyl-sn-glycerol + Orthophosphate (R02239, EC 3.1.3.4). Catalysed by phosphatidate phosphatase LPIN: HG535_0D01430.
4. 1,2-Diacyl-sn-glycerol <=> Triacylglycerol. Reaction R02251.

Reaction sequence 70 (genes listed for only part of it)
1. Betaine <=> N,N-Dimethylglycine. Reaction R13016.
2. N,N-Dimethylglycine <=> Sarcosine. Reaction R01564 or R01565 or R13028.
3. Sarcosine <=> Glycine. Sarcosine + H2O + Oxygen <=> Glycine + Formaldehyde + Hydrogen peroxide (R00610, EC 1.5.3.1). Catalysed by sarcosine oxidase / L-pipecolate oxidase: HG535_0F06310.
4. Glycine <=> L-Serine. Reaction R00945 (HG535_0C04760, HG535_0D05800), as in step 1 of reaction sequence 29.
5. L-Serine <=> Pyruvate. L-Serine <=> Pyruvate + Ammonia (R00220, EC 4.3.1.17, 4.3.1.19). Catalysed by threonine dehydratase: HG535_0B04540; L-serine/L-threonine ammonia-lyase: HG535_0B00160.

Reaction sequence 71 (genes listed for only part of it)
1. C22970 <=> C22971. C22970 + H2O <=> C22971 + Hexadecanoic acid (R13398, EC 3.-.-.-). Catalysed by GPI inositol-deacylase: HG535_0D05710.
2. C22971 <=> C22963. C22971 + H2O <=> C22963 + Ethanolamine phosphate (R13399, EC 3.1.-.-). Catalysed by ethanolamine phosphate phosphodiesterase: HG535_0F03480, HG535_0F04280.
3. C22963 <=> C22964. C22963 + H2O <=> C22964 + Unsaturated fatty acid (R13394, EC 3.1.1.-). Catalysed by post-GPI attachment to proteins factor 3: HG535_0A00890.
4. C22964 <=> C22965. Reaction R13396.

Reaction sequence 72 (genes listed for only part of it)
1. 1D-myo-Inositol 1,3,4,5-tetrakisphosphate <=> 1D-myo-Inositol 1,3,4-trisphosphate. 1D-myo-Inositol 1,3,4,5-tetrakisphosphate + H2O <=> 1D-myo-Inositol 1,3,4-trisphosphate + Orthophosphate (R03430, EC 3.1.3.56). Catalysed by inositol polyphosphate 5-phosphatase INPP5A: HG535_0C02820.
2. 1D-myo-Inositol 1,3,4-trisphosphate <=> D-myo-Inositol 3,4-bisphosphate. Reaction R03427.
3. D-myo-Inositol 3,4-bisphosphate <=> 1D-myo-Inositol 3-phosphate. Reaction R04372.
4. 1D-myo-Inositol 3-phosphate <=> myo-Inositol. 1D-myo-Inositol 3-phosphate + H2O <=> myo-Inositol + Orthophosphate (R01187, EC 3.1.3.25). Catalysed by myo-inositol-1(or 4)-monophosphatase: HG535_0A04450, HG535_0A04540.

Reaction sequence 73
1. L-Glutamate <=> gamma-L-Glutamyl-L-cysteine. ATP + L-Glutamate + L-Cysteine <=> ADP + Orthophosphate + gamma-L-Glutamyl-L-cysteine (R00894, EC 6.3.2.2). Catalysed by glutamate---cysteine ligase catalytic subunit: HG535_0H01000.
2. gamma-L-Glutamyl-L-cysteine <=> Glutathione. ATP + gamma-L-Glutamyl-L-cysteine + Glycine <=> ADP + Orthophosphate + Glutathione (R00497, EC 6.3.2.3). Catalysed by glutathione synthase: HG535_0E02870.

Reaction sequence 74 (genes listed for only part of it)
1. GMP <=> Guanosine. Reaction R01227.
2. Guanosine <=> Guanine. Guanosine + Orthophosphate <=> Guanine + alpha-D-Ribose 1-phosphate (R02147, EC 2.4.2.1). Catalysed by purine-nucleoside phosphorylase: HG535_0E05040.
3. Guanine <=> Xanthine. Guanine + H2O <=> Xanthine + Ammonia (R01676, EC 3.5.4.3). Catalysed by guanine deaminase: HG535_0D00440.
4. Xanthine <=> Urate. Reaction R02103 or R02107.

Further reactions
- trans-Hex-2-enoyl-CoA <=> Hexanoyl-CoA. trans-Hex-2-enoyl-CoA + NADPH + H+ <=> Hexanoyl-CoA + NADP+ (R06985, EC 1.3.1.38). Catalysed by mitochondrial enoyl-[acyl-carrier protein] reductase / trans-2-enoyl-CoA reductase: HG535_0C02100.
- trans-Oct-2-enoyl-CoA <=> Octanoyl-CoA. Octanoyl-CoA + NADP+ <=> trans-Oct-2-enoyl-CoA + NADPH + H+ (R03776, EC 1.3.1.38). Catalysed by mitochondrial enoyl-[acyl-carrier protein] reductase / trans-2-enoyl-CoA reductase: HG535_0C02100.
- trans-Dec-2-enoyl-CoA <=> Decanoyl-CoA. Decanoyl-CoA + NADP+ <=> trans-Dec-2-enoyl-CoA + NADPH + H+ (R04753, EC 1.3.1.38). Catalysed by mitochondrial enoyl-[acyl-carrier protein] reductase / trans-2-enoyl-CoA reductase: HG535_0C02100.
- 2-trans-Dodecenoyl-CoA <=> Lauroyl-CoA. Lauroyl-CoA + NADP+ <=> 2-trans-Dodecenoyl-CoA + NADPH + H+ (R03856, EC 1.3.1.38). Catalysed by mitochondrial enoyl-[acyl-carrier protein] reductase / trans-2-enoyl-CoA reductase: HG535_0C02100.
- trans-Tetradec-2-enoyl-CoA <=> Tetradecanoyl-CoA. Tetradecanoyl-CoA + NADP+ <=> trans-Tetradec-2-enoyl-CoA + NADPH + H+ (R03989, EC 1.3.1.38). Catalysed by mitochondrial enoyl-[acyl-carrier protein] reductase / trans-2-enoyl-CoA reductase: HG535_0C02100.
- trans-Hexadec-2-enoyl-CoA <=> Palmitoyl-CoA. Palmitoyl-CoA + NADP+ <=> trans-Hexadec-2-enoyl-CoA + NADPH + H+ (R01278, EC 1.3.1.38). Catalysed by mitochondrial enoyl-[acyl-carrier protein] reductase / trans-2-enoyl-CoA reductase: HG535_0C02100.
- Cycloartenol <=> 24-Methylidenecycloartanol. Cycloartenol + S-Adenosyl-L-methionine <=> 24-Methylidenecycloartanol + S-Adenosyl-L-homocysteine (R07481, EC 2.1.1.41). Catalysed by sterol 24-C-methyltransferase: HG535_0D04960.
- Obtusifoliol <=> 4alpha-Methyl-5alpha-ergosta-8,14,24(28)-trien-3beta-ol. Obtusifoliol + 3 [Reduced NADPH---hemoprotein reductase] + 3 Oxygen <=> 4alpha-Methyl-5alpha-ergosta-8,14,24(28)-trien-3beta-ol + Formate + 3 [Oxidized NADPH---hemoprotein reductase] + 4 H2O (R05731, EC 1.14.14.154). Catalysed by sterol 14alpha-demethylase: HG535_0D05540.
- 4alpha-Methyl-5alpha-ergosta-8,14,24(28)-trien-3beta-ol <=> 4alpha-Methylfecosterol. 4alpha-Methyl-5alpha-ergosta-8,14,24(28)-trien-3beta-ol + NADPH + H+ <=> 4alpha-Methylfecosterol + NADP+ (R07483, EC 1.3.1.70). Catalysed by Delta14-sterol reductase: HG535_0H03450.
- Delta7-Avenasterol <=> 5-Dehydroavenasterol. Delta7-Avenasterol + 2 Ferrocytochrome b5 + Oxygen + 2 H+ <=> 5-Dehydroavenasterol + 2 Ferricytochrome b5 + 2 H2O (R07486, EC 1.14.19.20). Catalysed by Delta7-sterol 5-desaturase: HG535_0D05760.
- 3-Oxopropanoate <=> 3-Hydroxypropanoate. 3-Hydroxypropanoate + NADP+ <=> 3-Oxopropanoate + NADPH + H+ (R09289, EC 1.1.1.-). Catalysed by 3-hydroxy acid dehydrogenase / malonic semialdehyde reductase: HG535_0F01160.
- Lathosterol <=> 7-Dehydrocholesterol. Lathosterol + 2 Ferrocytochrome b5 + Oxygen + 2 H+ <=> 7-Dehydrocholesterol + 2 Ferricytochrome b5 + 2 H2O (R07215, EC 1.14.19.20). Catalysed by Delta7-sterol 5-desaturase: HG535_0D05760.
- OPC8-CoA <=> trans-2-Enoyl-OPC8-CoA. OPC8-CoA + FAD <=> trans-2-Enoyl-OPC8-CoA + FADH2 (R07888, EC 1.3.3.6). Catalysed by acyl-CoA oxidase: HG535_0B02440.

The pathway described above: Metabolic pathways - Zygotorulaspora mrakii
KEGG pathway zmk01100
